One subsystem of model_modified (SysBioChalmers/EnzymeConstrained_humanModels), a genome-scale metabolic model of Homo sapiens: 4 reactions and 7 genes.

reaction | equation | compartment | EC | gene rule | PMID
HMR_6511 | FAD + H+ + NADPH => FADH2 + NADP+ | cytosol | 1.5.1.30 | BLVRB | 10620517
HMR_6506 | ATP + riboflavin => ADP + FMN + H+ | cytosol | 2.7.1.26 | RFK | 12623014, 14630025
HMR_6507 | FMN + H2O => Pi + riboflavin | cytosol | 3.1.3.2 | ACP5 or ACP1 or PXYLP1 or ACP6 | 12623014, 14630025
HMR_6508 | ATP + FMN + H+ => FAD + PPi | cytosol | 2.7.7.2 | FLAD1 | 16643857, 2157358, 6298797

Genes: RFK, ACP5, ACP1, PXYLP1, ACP6, FLAD1, BLVRB

Subsystem: Riboflavin metabolism